Glycine and Serine Metabolism in Thermotoga maritima MSB8
Subsystem of Result_T_maritima_iTZ479 (ankueken/SCC), a genome-scale metabolic model of Thermotoga maritima MSB8. It holds 8 reactions and 4 genes.

1. glycine hydroxymethyltransferase, reversible, EC 2.1.2.1
   L-Serine + 5,6,7,8-Tetrahydrofolate → Glycine + H2O + 5,10-Methylenetetrahydrofolate  (cytosol)
   Genes: TM_0720

2. glycine hydroxymethyltransferase, reversible, EC 2.1.2.1
   Glycine + H2O + 5,10-Methylenetetrahydrofolate → L-Serine + 5,6,7,8-Tetrahydrofolate  (cytosol)
   Genes: TM_0720

3. L-serine deaminase (rev)
   L-Serine → Ammonium + Pyruvate  (cytosol)
   Genes: TM_0356

4. L-serine deaminase (rev)
   Ammonium + Pyruvate → L-Serine  (cytosol)
   Genes: TM_0356

5. serine-pyruvate aminotransferase, EC 2.6.1.51
   Pyruvate + L-Serine → L-Alanine + Hydroxypyruvate  (cytosol)
   Genes: TM_1400

6. serine-pyruvate aminotransferase, EC 2.6.1.51
   L-Alanine + Hydroxypyruvate → Pyruvate + L-Serine  (cytosol)
   Genes: TM_1400

7. Threonine Aldolase
   Acetaldehyde + Glycine → L-Threonine  (cytosol)
   Genes: TM_1744

8. Threonine Aldolase
   L-Threonine → Acetaldehyde + Glycine  (cytosol)
   Genes: TM_1744